phosphatidylethanolamine biosynthesis I in Isoalcanivorax pacificus
Subsystem of Alcanivorax-pacificus (paromita98/RECONSTRUCTION-OF-GENOME-SCALE-METABOLIC-MODEL), a genome-scale metabolic model of Isoalcanivorax pacificus. It holds 32 reactions and 1 gene.

- L-Serine + CDP-diacylglycerol -> 2 H+ + CMP + ps_BS in the cytosol. CDP-diacylglycerol:L-serine 3-phosphatidyltransferase (EC 2.7.8.8), no gene assigned.
- H+ + ps_BS -> CO2 + Phosphatidylethanolamine in the cytosol. Phsophatidyl-L-serine carboxy-lyase (EC 4.1.1.65), encoded by NZ_CP004387_1_3552466_3553311.
- L-Serine + CDP-1,2-didodecanoylglycerol -> 2 H+ + CMP + phosphatidylserine didodecanoyl in the cytosol. Phosphatidylserine syntase (n-C12:0) (EC 2.7.8.8), no gene assigned.
- 2 H+ + phosphatidylserine didodecanoyl -> CO2 + phosphatidylethanolamine didodecanoyl in the cytosol. Phosphatidylserine decarboxylase (n-C12:0) (EC 4.1.1.65), encoded by NZ_CP004387_1_3552466_3553311.
- L-Serine + CDP-1,2-ditetradecanoylglycerol -> 2 H+ + CMP + phosphatidylserine ditetradecanoyl in the cytosol. Phosphatidylserine syntase (n-C14:0) (EC 2.7.8.8), no gene assigned.
- 2 H+ + phosphatidylserine ditetradecanoyl -> CO2 + phosphatidylethanolamine ditetradecanoyl in the cytosol. Phosphatidylserine decarboxylase (n-C14:0) (EC 4.1.1.65), encoded by NZ_CP004387_1_3552466_3553311.
- L-Serine + CDP-1,2-ditetradec-7-enoylglycerol -> 2 H+ + CMP + phosphatidylserine ditetradec-7-enoyl in the cytosol. Phosphatidylserine syntase (n-C14:1) (EC 2.7.8.8), no gene assigned.
- 2 H+ + phosphatidylserine ditetradec-7-enoyl -> CO2 + phosphatidylethanolamine ditetradec-7-enoyl in the cytosol. Phosphatidylserine decarboxylase (n-C14:1) (EC 4.1.1.65), encoded by NZ_CP004387_1_3552466_3553311.
- L-Serine + CDP-1,2-dihexadecanoylglycerol -> 2 H+ + CMP + phosphatidylserine dihexadecanoyl in the cytosol. Phosphatidylserine syntase (n-C16:0) (EC 2.7.8.8), no gene assigned.
- 2 H+ + phosphatidylserine dihexadecanoyl -> CO2 + phosphatidylethanolamine dihexadecanoyl in the cytosol. Phosphatidylserine decarboxylase (n-C16:0) (EC 4.1.1.65), encoded by NZ_CP004387_1_3552466_3553311.
- L-Serine + CDP-1,2-dihexadec-9-enoylglycerol -> 2 H+ + CMP + phosphatidylserine dihexadec-9-enoyl in the cytosol. Phosphatidylserine syntase (n-C16:1) (EC 2.7.8.8), no gene assigned.
- 2 H+ + phosphatidylserine dihexadec-9-enoyl -> CO2 + phosphatidylethanolamine dihexadec-9enoyl in the cytosol. Phosphatidylserine decarboxylase (n-C16:1) (EC 4.1.1.65), encoded by NZ_CP004387_1_3552466_3553311.
- L-Serine + CDP-1,2-dioctadecanoylglycerol -> 2 H+ + CMP + phosphatidylserine dioctadecanoyl in the cytosol. Phosphatidylserine syntase (n-C18:0) (EC 2.7.8.8), no gene assigned.
- 2 H+ + phosphatidylserine dioctadecanoyl -> CO2 + phosphatidylethanolamine dioctadecanoyl in the cytosol. Phosphatidylserine decarboxylase (n-C18:0) (EC 4.1.1.65), encoded by NZ_CP004387_1_3552466_3553311.
- L-Serine + CDP-1,2-dioctadec-11-enoylglycerol -> 2 H+ + CMP + phosphatidylserine dioctadec-11-enoyl in the cytosol. Phosphatidylserine syntase (n-C18:1) (EC 2.7.8.8), no gene assigned.
- 2 H+ + phosphatidylserine dioctadec-11-enoyl -> CO2 + phosphatidylethanolamine dioctadec-11-enoyl in the cytosol. Phosphatidylserine decarboxylase (n-C18:1) (EC 4.1.1.65), encoded by NZ_CP004387_1_3552466_3553311.
- L-Serine + CDP-diacylglycerol <-> H+ + CMP + phosphatidylserine (Ecoli) in the cytosol. Phosphatidylserine syntase (Ecoli) (EC 2.7.8.8), no gene assigned.
- H+ + phosphatidylserine (Ecoli) -> CO2 + Phosphatidylethanolamine (Ecoli) in the cytosol. Phosphatidylserine decarboxylase (Ecoli) (EC 4.1.1.65), encoded by NZ_CP004387_1_3552466_3553311.
- L-Serine + CDP-1,2-diisoheptadecanoylglycerol -> 2 H+ + CMP + Diisoheptadecanoylphosphatidylserine in the cytosol. isoheptadecanoyl-CDPdiacylglycerol-serine O-phosphatidyltransferase (EC 2.7.8.8), no gene assigned.
- 2 H+ + Diisoheptadecanoylphosphatidylserine <-> CO2 + Diisoheptadecanoylphosphatidylethanolamine in the cytosol. isoheptadecanoyl-phosphatidylserine decarboxylase (EC 4.1.1.65), encoded by NZ_CP004387_1_3552466_3553311.
- L-Serine + CDP-1,2-dianteisoheptadecanoylglycerol -> 2 H+ + CMP + Dianteisoheptadecanoylphosphatidylserine in the cytosol. anteisoheptadecanoyl-CDPdiacylglycerol-serine O-phosphatidyltransferase (EC 2.7.8.8), no gene assigned.
- 2 H+ + Dianteisoheptadecanoylphosphatidylserine <-> CO2 + Dianteisoheptadecanoylphosphatidylethanolamine in the cytosol. anteisoheptadecanoyl-phosphatidylserine decarboxylase (EC 4.1.1.65), encoded by NZ_CP004387_1_3552466_3553311.
- L-Serine + CDP-1,2-diisotetradecanoylglycerol -> 2 H+ + CMP + Diisotetradecanoylphosphatidylserine in the cytosol. isotetradecanoyl-CDPdiacylglycerol-serine O-phosphatidyltransferase (EC 2.7.8.8), no gene assigned.
- 2 H+ + Diisotetradecanoylphosphatidylserine <-> CO2 + Diisotetradecanoylphosphatidylethanolamine in the cytosol. isotetradecanoyl-phosphatidylserine decarboxylase (EC 4.1.1.65), encoded by NZ_CP004387_1_3552466_3553311.
- L-Serine + CDP-1,2-diisopentadecanoylglycerol -> 2 H+ + CMP + Diisopentadecanoylphosphatidylserine in the cytosol. isopentadecanoyl-CDPdiacylglycerol-serine O-phosphatidyltransferase (EC 2.7.8.8), no gene assigned.
- 2 H+ + Diisopentadecanoylphosphatidylserine <-> CO2 + Diisopentadecanoylphosphatidylethanolamine in the cytosol. isopentadecanoyl-phosphatidylserine decarboxylase (EC 4.1.1.65), encoded by NZ_CP004387_1_3552466_3553311.
- L-Serine + CDP-1,2-dianteisopentadecanoylglycerol -> 2 H+ + CMP + Dianteisopentadecanoylphosphatidylserine in the cytosol. anteisopentadecanoyl-CDPdiacylglycerol-serine O-phosphatidyltransferase (EC 2.7.8.8), no gene assigned.
- 2 H+ + Dianteisopentadecanoylphosphatidylserine <-> CO2 + Dianteisopentadecanoylphosphatidylethanolamine in the cytosol. anteisopentadecanoyl-phosphatidylserine decarboxylase (EC 4.1.1.65), encoded by NZ_CP004387_1_3552466_3553311.
- L-Serine + CDP-1,2-diisohexadecanoylglycerol -> 2 H+ + CMP + Diisohexadecanoylphosphatidylserine in the cytosol. isohexadecanoyl-CDPdiacylglycerol-serine O-phosphatidyltransferase (EC 2.7.8.8), no gene assigned.
- 2 H+ + Diisohexadecanoylphosphatidylserine <-> CO2 + Diisohexadecanoylphosphatidylethanolamine in the cytosol. isohexadecanoyl-phosphatidylserine decarboxylase (EC 4.1.1.65), encoded by NZ_CP004387_1_3552466_3553311.
- H+ + 2,3-O-phytanyl-sn-glycero-1-phosphoserine -> CO2 + 2,3-O-phytanyl-sn-glycero-1-phosphoethanolamine in the cytosol. archaetidylserine decarboxylase (EC 4.1.1.65), encoded by NZ_CP004387_1_3552466_3553311.
- H+ + 2-O-(3’-hydroxy)phytanyl-3-O-phytanyl-sn-glycero-l-phosphoserine -> CO2 + 2-O-(3’-hydroxy)phytanyl-3-O-phytanyl-sn-glycero-l-phosphoethanolamine in the cytosol. hydroxyarchaetidylserine decarboxylase (EC 4.1.1.65), encoded by NZ_CP004387_1_3552466_3553311.